One subsystem of 1260.177 (emmamglass/PATHGENN), a genome-scale metabolic model of Finegoldia magna: 3 reactions and 3 genes.
The model file names no subsystems; reactions are grouped by the subsystem or pathway that their identifiers have in BiGG, VMH, KEGG or MetaCyc, so a group may be only a fragment of its pathway.
The model names genes by KEGG entries, such as phr:C6569_00880. These are probably homologs, not this organism's own genes.

reaction | equation | compartment | EC | gene rule | PMID
vanillin:NAD oxidoreductase | Vanillin + H2O + NAD <=> Vanillate + NADH + 2 H+ | cytosol | 1.2.1.67 | phr:C6569_00880 | -
Acylamide aminohydrolase | Benzamide + H2O => NH3 + Benzoate | cytosol | 3.5.1.4 | lagg:B0E33_10030 or vei:Veis_0353 | -
rxn03705 | o-Aminophenol + O2 => 2-Aminomuconate semialdehyde | cytosol | 1.13.11.-, 1.13.11.74 | - | -

Genes: phr:C6569_00880, lagg:B0E33_10030, vei:Veis_0353

Subsystem: Aminobenzoate degradation